Biosynthesis of various plant secondary metabolites - Thermosipho sp. 1063
KEGG pathway thp00999
Organism: Thermosipho sp. 1063 (Prokaryotes > Bacteria > Thermotogota > Thermosipho)
Genes are placed on KEGG's reference pathway by orthology. The organism may not use every step.
Class: Metabolism > Biosynthesis of other secondary metabolites

Reactions:
- L-Methionine => S-Adenosyl-L-methionine. Orthophosphate + Diphosphate + S-Adenosyl-L-methionine <=> ATP + L-Methionine + H2O (R00177, EC 2.5.1.6). Catalysed by S-adenosylmethionine synthetase: BG95_00225.
- cis-beta-D-Glucosyl-2-hydroxycinnamate => cis-2-Hydroxycinnamate. cis-beta-D-Glucosyl-2-hydroxycinnamate + H2O <=> cis-2-Hydroxycinnamate + D-Glucose (R04998, EC 3.2.1.21). Catalysed by beta-glucosidase: BG95_08890.
